# Chloroalkane and chloroalkene degradation - Plantibacter sp. RU18
KEGG pathway plaa00625
Organism: Plantibacter sp. RU18
Derived from the reference map by orthology, which does not show that the pathway is active here.
Only part of this genome's gene assignments is listed here.
Class: Metabolism > Xenobiotics biodegradation and metabolism

## Reactions
Formaldehyde => Formate. Formaldehyde + NAD+ + H2O <=> Formate + NADH + H+ (R00604, EC 1.2.1.46). Catalysed by glutathione-independent formaldehyde dehydrogenase: fdhA (ABMA10_04490).
